One subsystem of AGORA2 Escherichia coli O7 K1 str CE10, a genome-scale metabolic model of Escherichia coli O7 K1 str CE10, version 2.01: 6 reactions and 10 genes.

- L-Arogenate + NAD+ <-> CO2 + NADH + L-tyrosine in the cytosol. Arogenate dehydrogenase (NAD+) (EC 1.3.1.43), encoded by 1072459.4.3077_10_23.peg.
- S-Adenosyl-L-methionine + NADPH + L-tyrosine <-> 5-Deoxyadenosine + H+ + Iminoglycine + L-methionine + NADP+ + p-Cresol in the cytosol. 2-iminoacetate synthase, encoded by 1072459.4.4704.peg.
- 2-Oxoglutarate + L-tyrosine <-> 3-(4-hydroxyphenyl)pyruvate + L-glutamate in the cytosol. Tyrosine Transaminase (EC 2.6.1.1, 2.6.1.5, 2.6.1.57, 2.6.1.9), encoded by 1072459.4.1653_21.peg or 1072459.4.2368_20.peg or 1072459.4.3133_21.peg or 1072459.4.4289_21.peg or 1072459.4.4801_16.peg or 1072459.4.971_21.peg.
- 3-(4-hydroxyphenyl)pyruvate + O2 -> CO2 + homogentisate in the cytosol. 4-Hydroxyphenylpyruvate:Oxygen Oxidoreductase (EC 1.13.11.27), encoded by CE10_RS25485.
- NAD+ + Prephenate -> 3-(4-hydroxyphenyl)pyruvate + CO2 + NADH in the cytosol. prephenate dehydrogenase (EC 1.3.1.12), encoded by 1072459.4.3077_10_23.peg.
- NADP+ + Prephenate -> 3-(4-hydroxyphenyl)pyruvate + CO2 + NADPH in the cytosol. PrephenateNADP+ oxidoreductase(decarboxylating) (EC 1.3.1.13), encoded by CE10_RS15755.

Subsystem: Tyrosine metabolism